374931.10 (emmamglass/PATHGENN): Aminobenzoate degradation
Organism: Haemophilus influenzae PittGG
4 reactions and 6 genes.
The model file names no subsystems; reactions are grouped by the subsystem or pathway that their identifiers have in BiGG, VMH, KEGG or MetaCyc, so a group may be only a fragment of its pathway.
The model names genes by KEGG entries, such as hbo:Hbor_33150. These are probably homologs, not this organism's own genes.

1. 4-Nitrophenylphosphatase (rxn27618_c), EC 3.1.3.1, 3.1.3.2, 3.1.3.41
   4-Nitrophenyl phosphate + H2O <=> PNP + Phosphate  (cytosol)
   Genes: hbo:Hbor_33150

2. vanillin:NAD oxidoreductase (rxn03969_c), EC 1.2.1.67
   Vanillin + H2O + NAD <=> Vanillate + NADH + 2 H+  (cytosol)
   Genes: pstg:E8M01_18255 or phr:C6569_00880

3. 3-hydroxy-5-oxohexanoyl-CoA:acetate CoA-transferase (rxn07623_c), EC 2.8.3.-, 2.8.3.8
   3-Hydroxy-5-oxohexanoate + Acetyl-CoA <=> 3-Hydroxy-5-oxohexanoyl-CoA + Acetate  (cytosol)
   Genes: hiu:HIB_09050 or hiq:CGSHiGG_07365

4. Acylamide aminohydrolase (rxn03869_c), EC 3.5.1.4
   Benzamide + H2O => Benzoate + NH3  (cytosol)
   Genes: lagg:B0E33_10030

Genes: hbo:Hbor_33150, pstg:E8M01_18255, phr:C6569_00880, hiu:HIB_09050, hiq:CGSHiGG_07365, lagg:B0E33_10030